De Novo Triacylglycerol Biosynthesis TG(20:4(5Z,8Z,11Z,14Z)/20:5(5Z,8Z,11Z,14Z,17Z)/24:1(15Z)) (SMP0092093, PW093114)

Organism: Rattus norvegicus
Category: Metabolic

Description:
A triglyceride (TG, triacylglycerol, TAG, or triacylglyceride) is an ester derived from glycerol and three fatty acids. Triglycerides are the main constituents of body fat in humans and other animals, as well as vegetable fat. They are also present in the blood to enable the bidirectional transference of adipose fat and blood glucose from the liver, and are a major component of human skin oils (Wikipedia). De novo biosynthesis of triglycerides is also known as the phosphatidic acid pathway, and it is mainly associated with the liver and adipose tissue. All membrane-localized enzymes are coloured dark green in the image. First, dihydroxyacetone phosphate (or glycerone phosphate) from glycolysis is used by the cytosolic enzyme glycerol-3-phosphate dehydrogenase [NAD(+)] to synthesize sn-glycerol 3-phosphate. Second, the mitochondrial outer membrane enzyme glycerol-3-phosphate acyltransferase esterifies an acyl-group to the sn-1 position of sn-glycerol 3-phosphate to form 1-acyl-sn-glycerol 3-phosphate (lysophosphatidic acid or LPA). The next three steps are localized to the endoplasmic reticulum membrane. The enzyme 1-acyl-sn-glycerol-3-phosphate acyltransferase converts LPA into phosphatidic acid (1,2-diacyl-sn-glycerol 3-phosphate) by esterifying an acyl-group to the sn-2 position of the glycerol backbone. Next, magnesium-dependent phosphatidate phosphatase catalyzes the conversion of phosphatidic acid into diacylglycerol. Last, the enzyme diacylglycerol O-acyltransferase synthesizes triacylglycerol from diacylglycerol and a fatty acyl-CoA.

Steps:
1. NADH + Dihydroxyacetone phosphate + Hydrogen Ion => NAD + Glycerol 3-phosphate; catalyst: Glycerol-3-phosphate dehydrogenase [NAD(+)], cytoplasmic (Gpd1l)
2. Arachidonyl-CoA + Glycerol 3-phosphate => Coenzyme A + LPA(20:4(5Z,8Z,11Z,14Z)/0:0); catalyst: Glycerol-3-phosphate acyltransferase 2, mitochondrial (Gpat2)
3. Transport: LPA(20:4(5Z,8Z,11Z,14Z)/0:0) [Mitochondrial Outer Membrane] => LPA(20:4(5Z,8Z,11Z,14Z)/0:0) [Endoplasmic Reticulum Membrane]
4. Eicosapentaenoyl-CoA + LPA(20:4(5Z,8Z,11Z,14Z)/0:0) => Coenzyme A + PA(20:4(5Z,8Z,11Z,14Z)/20:5(5Z,8Z,11Z,14Z,17Z)); catalyst: 1-acylglycerol-3-phosphate O-acyltransferase 1
5. Water + PA(20:4(5Z,8Z,11Z,14Z)/20:5(5Z,8Z,11Z,14Z,17Z)) => DG(20:4(5Z,8Z,11Z,14Z)/20:5(5Z,8Z,11Z,14Z,17Z)/0:0) + Phosphate; catalyst: Lipin 2
6. Nervonoyl-CoA + DG(20:4(5Z,8Z,11Z,14Z)/20:5(5Z,8Z,11Z,14Z,17Z)/0:0) => Coenzyme A + TG(20:4(5Z,8Z,11Z,14Z)/20:5(5Z,8Z,11Z,14Z,17Z)/24:1(15Z)); catalyst: Diacylglycerol O-acyltransferase (Dgat1)

Linked pathways:
Glycolysis via Dihydroxyacetone phosphate

Proteins:
Glycerol-3-phosphate dehydrogenase [NAD(+)] (Gpd1l, D3ZAP9); Glycerol-3-phosphate acyltransferase 2, mitochondrial (Gpat2, D3ZI76); 1-acylglycerol-3-phosphate O-acyltransferase 1; Lipin 2; Diacylglycerol O-acyltransferase 1 (Dgat1, Q9ERM3)

Metabolites:
Arachidonyl-CoA; Coenzyme A; DG(20:4(5Z,8Z,11Z,14Z)/20:5(5Z,8Z,11Z,14Z,17Z)/0:0); Dihydroxyacetone phosphate; Eicosapentaenoyl-CoA; Glycerol 3-phosphate; Hydrogen Ion; LPA(20:4(5Z,8Z,11Z,14Z)/0:0); NAD; NADH; Nervonoyl-CoA; PA(20:4(5Z,8Z,11Z,14Z)/20:5(5Z,8Z,11Z,14Z,17Z)); Phosphate; TG(20:4(5Z,8Z,11Z,14Z)/20:5(5Z,8Z,11Z,14Z,17Z)/24:1(15Z)); Water